# Cardiolipin Biosynthesis CL(i-14:0/i-15:0/i-15:0/i-18:0) (SMP0062794, PW063750)

Organism: Homo sapiens
Category: Disease

## Steps
1. NADH + Dihydroxyacetone phosphate + Hydrogen Ion => NAD + Glycerol 3-phosphate; catalyst: Glycerol-3-phosphate dehydrogenase [NAD(+)], cytoplasmic (GPD1)
2. Isotetradecanoyl-CoA + Glycerol 3-phosphate => Coenzyme A + LPA(i-14:0/0:0); catalyst: Glycerol-3-phosphate acyltransferase 1, mitochondrial (GPAM)
3. LPA(i-14:0/0:0) + Isopentadecanoyl-CoA => Coenzyme A + PA(i-14:0/i-15:0); catalyst: 1-acyl-sn-glycerol-3-phosphate acyltransferase epsilon (AGPAT5)
4. Cytidine triphosphate + PA(i-14:0/i-15:0) => CDP-DG(i-14:0/i-15:0) + Pyrophosphate; catalyst: Phosphatidate cytidylyltransferase 2 (CDS2); EC 2.7.7.41
5. CDP-DG(i-14:0/i-15:0) + Glycerol 3-phosphate => PGP(i-14:0/i-15:0) + Cytidine monophosphate; catalyst: CDP-diacylglycerol--glycerol-3-phosphate 3-phosphatidyltransferase, mitochondrial (PGS1); EC 2.7.8.5
6. PGP(i-14:0/i-15:0) + Water => PG(i-14:0/i-15:0) + Phosphate; catalyst: Phosphatidylglycerophosphatase and protein-tyrosine phosphatase 1 (PTPMT1)
7. CDP-DG(i-15:0/i-18:0) + PG(i-14:0/i-15:0) => Cytidine monophosphate + CL(i-14:0/i-15:0/i-15:0/i-18:0); catalyst: Cardiolipin synthase (CRLS1)

## Linked pathways
Glycolysis via Dihydroxyacetone phosphate

## Proteins
Phosphatidate cytidylyltransferase 2 (CDS2, O95674); Cardiolipin synthase (CRLS1, Q9UJA2); CDP-diacylglycerol--glycerol-3-phosphate 3-phosphatidyltransferase, mitochondrial (PGS1, Q32NB8); Glycerol-3-phosphate acyltransferase 1, mitochondrial (GPAM, Q9HCL2); Glycerol-3-phosphate dehydrogenase [NAD(+)], cytoplasmic (GPD1, P21695); Phosphatidylglycerophosphatase and protein-tyrosine phosphatase 1 (PTPMT1, Q8WUK0); 1-acyl-sn-glycerol-3-phosphate acyltransferase epsilon (AGPAT5, Q9NUQ2)

## Metabolites
CDP-DG(i-14:0/i-15:0); CDP-DG(i-15:0/i-18:0); CL(i-14:0/i-15:0/i-15:0/i-18:0); Coenzyme A; Cytidine monophosphate; Cytidine triphosphate; Dihydroxyacetone phosphate; Glycerol 3-phosphate; Hydrogen Ion; Isopentadecanoyl-CoA; Isotetradecanoyl-CoA; LPA(i-14:0/0:0); NAD; NADH; PA(i-14:0/i-15:0); PG(i-14:0/i-15:0); PGP(i-14:0/i-15:0); Phosphate; Pyrophosphate; Water

## Description
Cardiolipin (CL) is an important component of the inner mitochondrial membrane where it constitutes about 20% of the total lipid composition. It is essential for the optimal function of numerous enzymes that are involved in mitochondrial energy metabolism. (Wikipedia) Cardiolipin biosynthesis occurs mainly in the mitochondria, but there also exists an alternative synthesis route for CDP-diacylglycerol that takes place in the endoplasmic reticulum. This second route may supplement this pathway. All membrane-localized enzymes are coloured dark green in the image. First, dihydroxyacetone phosphate (or glycerone phosphate) from glycolysis is used by the cytosolic enzyme glycerol-3-phosphate dehydrogenase [NAD(+)] to synthesize sn-glycerol 3-phosphate. Second, the mitochondrial outer membrane enzyme glycerol-3-phosphate acyltransferase esterifies an acyl-group to the sn-1 position of sn-glycerol 3-phosphate to form 1-acyl-sn-glycerol 3-phosphate (lysophosphatidic acid or LPA). Third, the enzyme 1-acyl-sn-glycerol-3-phosphate acyltransferase converts LPA into phosphatidic acid (PA or 1,2-diacyl-sn-glycerol 3-phosphate) by esterifying an acyl-group to the sn-2 position of the glycerol backbone. PA is then transferred to the inner mitochondrial membrane to continue cardiolipin synthesis. Fourth, magnesium-dependent phosphatidate cytidylyltransferase catalyzes the conversion of PA into CDP-diacylglycerol. Fifth, CDP-diacylglycerol--glycerol-3-phosphate 3-phosphatidyltransferase synthesizes phosphatidylglycerophosphate (PGP). Sixth, phosphatidylglycerophosphatase and protein-tyrosine phosphatase dephosphorylates PGP to form phosphatidylglycerol (PG). Last, cardiolipin synthase catalyzes the synthesis of cardiolipin by transferring a phosphatidyl group from a second CDP-diacylglycerol to PG. It requires a divalent metal cation cofactor. Newly synthesized cardiolipins undergo remodeling, a process carried out by the enzyme tafazzin. A mutated tafazzin gene disrupts this post-synthetic remodeling and causes Barth syndrome (BTHS), an X-linked human disease (PMID: 16973164). BTHS patients seem to lack acyl specificity and consequently, many potential cardiolipin species can exist (PMID: 16226238).

## References
PMID 16678169, PMID 21173190, PMID 22409430, PMID 18238778, PMID 16460752, PMID 24549054, PMID 7772607, PMID 14702039, PMID 17974005